# Pyrimidine Ribonucleosides Degradation (SMP0501666)

Organism: Fusobacterium nucleatum subsp. animalis 3_1_33
Category: Metabolite Pathway / Metabolic
Propagated by homology from SMP0002038

## Description
Cytidine and uridine are transported through their corresponding nucleoside hydrogen symporters. Once cytidine is incorporated into the cytosol, it is deaminated through a reaction with water and a hydrogen ion through a cytidine deaminase resulting in the release of ammonium and uridine. Uridine is then lyased by a phosphate through a uridine phosphorylase resulting in the release of a uracil and an alpha-D-ribose-1-phosphate. This compound is then transformed into an isomer D-ribose 5-phosphate through an alpha-D-ribose 1,5-phosphomutase. This compound is then incorporated into the pentose phosphate pathway.